Glycine, serine and threonine metabolism in Treponema succinifaciens (strain ATCC 33096 / DSM 2489 / 6091)
Subsystem of Path2Models BMID000000141565, a genome-scale metabolic model of Treponema succinifaciens (strain ATCC 33096 / DSM 2489 / 6091). It holds 16 reactions and 24 genes.
The model assigns no subsystems; reactions are grouped by the KEGG pathway of their KEGG reaction, so a group may be only a fragment of its pathway. Arrows are two-way because the pipeline did not curate directions.

- ATP + L-aspartate(1-) ⇌ 4-phosphonato-L-aspartic acid(2-) + ADP in the intracellular. ATP:L-aspartate 4-phosphotransferase (EC 2.7.2.4), encoded by thrA [Tresu_0383] or TRESU_RS10510 [Tresu_2068] or MetaCyc_GHSS_386_MONOMER or MetaCyc_GHSS_2108_MONOMER.
- H(+) + 4-phosphonato-L-aspartic acid(2-) + NADPH ⇌ L-aspartate 4-semialdehyde + NADP(+) + phosphate in the intracellular. L-Aspartate-4-semialdehyde:NADP+ oxidoreductase (phosphorylating) (EC 1.2.1.11), encoded by asd [Tresu_0387] or MetaCyc_GHSS_390_MONOMER.
- H(+) + NADH(2-) + L-aspartate 4-semialdehyde ⇌ L-homoserine zwitterion + NAD(+) in the intracellular. L-Homoserine:NAD+ oxidoreductase (EC 1.1.1.3), encoded by thrA [Tresu_0383].
- H(+) + O-phosphonato-L-homoserine(2-) + ADP ⇌ ATP + L-homoserine zwitterion in the intracellular. ATP:L-homoserine O-phosphotransferase (EC 2.7.1.39), encoded by thrH [Tresu_0829].
- H(+) + L-aspartate 4-semialdehyde + NADPH ⇌ L-homoserine zwitterion + NADP(+) in the intracellular. L-homoserine:NADP+ oxidoreductase (EC 1.1.1.3), encoded by thrA [Tresu_0383] or MetaCyc_GHSS_386_MONOMER.
- H(+) + NADH(2-) + 3-phospho-hydroxypyruvate ⇌ 3-phospho-D-glycerate + NAD(+) in the intracellular. 3-Phospho-D-glycerate:NAD+ 2-oxidoreductase (EC 1.1.1.95), encoded by TRESU_RS11525 [Tresu_2264] or MetaCyc_GHSS_2307_MONOMER.
- 3-phospho-D-glycerate ⇌ 2-phospho-D-glycerate in the intracellular. 2-Phospho-D-glycerate 2,3-phosphomutase (EC 5.4.2.1, 5.4.2.4), encoded by gpmI [Tresu_2007] or MetaCyc_GHSS_2048_MONOMER.
- 2-oxoglutarate + O-phospho-L-serine ⇌ 3-phospho-hydroxypyruvate + L-glutamate in the intracellular. 3-Phosphoserine:2-oxoglutarate aminotransferase (EC 2.6.1.52), encoded by serC [Tresu_2263] or MetaCyc_GHSS_2306_MONOMER.
- H2O + O-phospho-L-serine ⇌ L-serine + phosphate in the intracellular. O-phospho-L-serine phosphohydrolase (EC 3.1.3.2, 3.1.3.26, 3.1.3.3, 3.1.3.8), encoded by thrH [Tresu_0829] or MetaCyc_GHSS_838_MONOMER.
- (6R)-5,10-methylenetetrahydrofolate + H2O + glycine ⇌ L-serine + (6S)-5,6,7,8-tetrahydrofolate in the intracellular. 5,10-Methylenetetrahydrofolate:glycine hydroxymethyltransferase (EC 2.1.2.1), encoded by TRESU_RS09030 [Tresu_1775] or MetaCyc_GHSS_1815_MONOMER.
- H2O + D-glyceraldehyde 3-phosphate + L-tryptophan zwitterion ⇌ L-serine + (1S,2R)-1-C-(indol-3-yl)glycerol 3-phosphate(2-) in the intracellular. L-serine hydro-lyase [adding 1-C-(indol-3-yl)glycerol 3-phosphate; L-tryptophan and glyceraldehyde-3-phosphate-forming] (EC 4.2.1.20), encoded by TRESU_RS03030 [Tresu_0595] or MetaCyc_GHSS_603_MONOMER.
- L-serine + glyoxylate ⇌ glycine + 3-hydroxypyruvate in the intracellular. L-Serine:glyoxylate aminotransferase (EC 2.6.1.45), encoded by TRESU_RS09030 [Tresu_1775].
- NH4(+) + dihydrolipoylprotein + (6R)-5,10-methylenetetrahydrofolate ⇌ (6S)-5,6,7,8-tetrahydrofolate + S(8)-aminomethyldihydrolipoylprotein in the intracellular. S-aminomethyldihydrolipoylprotein:(6S)-tetrahydrofolate aminomethyltransferase (ammonia-forming) (EC 2.1.2.10), encoded by TRESU_RS09030 [Tresu_1775].
- O-phosphonato-L-homoserine(2-) + H2O ⇌ L-threonine zwitterion + phosphate in the intracellular. O-phospho-L-homoserine phosphate-lyase (adding water;L-threonine-forming) (EC 4.2.3.1, 4.2.99.2), encoded by TRESU_RS02495 [Tresu_0486] or thrC [Tresu_1279] or MetaCyc_GHSS_495_MONOMER or MetaCyc_GHSS_1307_MONOMER.
- NH4(+) + 2-oxobutanoate ⇌ L-threonine zwitterion in the intracellular. L-threonine ammonia-lyase (2-oxobutanoate-forming) (EC 4.3.1.19), no gene assigned.
- homocysteine zwitterion + betaine ⇌ N,N-dimethylglycine zwitterion + L-methionine zwitterion in the intracellular. Trimethylaminoacetate:L-homosysteine S-methyltransferase (EC 2.1.1.5), encoded by metE [Tresu_0256] or TRESU_RS09390 [Tresu_1844].